AGORA2 Bacillus cereus B5 2: Selenoamino acid metabolism
Organism: Bacillus cereus B5 2
5 reactions and 18 genes.

1. Cystathionine Gamma-Lyase, EC 4.4.1.1
   H2O + selenomethionine <=> 2-Oxobutanoate + Methaneselenol + Ammonium  (cytosol)
   Genes: 1085389.3.4888.peg

2. Se-Adenosylselenohomocysteine Hydrolase, EC 3.3.1.1
   H2O + Se-Adenosylselenohomocysteine => Adenosine + Selenohomocysteine  (cytosol)
   Genes: WP_016087962.1 or KQ3_RS06700 or WP_016088573.1 or KQ3_RS28000 or KQ3_RS13185 or WP_033656358.1 or WP_016089543.1 or WP_016088756.1 or KQ3_RS20140 or WP_016086276.1

3. Selanocystathionine Beta-Synthase, EC 4.2.1.22
   Selenohomocysteine + L-serine => H2O + Selenocystathionine  (cytosol)
   Genes: KQ3_RS20695

4. Selenophosphate Synthase, EC 2.7.9.3
   ATP + H2O + Selenide => AMP + phosphate + Selenophosphate  (cytosol)
   Genes: WP_016088582.1

5. selenocysteine synthase, EC 2.9.1.1
   Selenophosphate + L-Seryl-tRNA(Sec) => H+ + phosphate + L-Selenocysteinyl-tRNA(Sec)  (cytosol)
   Genes: WP_033659747.1 or WP_016087614.1 or KQ3_RS16755 or WP_016085609.1 or KQ3_RS24435

Genes: 1085389.3.4888.peg, WP_016087962.1, KQ3_RS06700, WP_016088573.1, KQ3_RS28000, KQ3_RS13185, WP_033656358.1, WP_016089543.1, WP_016088756.1, KQ3_RS20140, WP_016086276.1, WP_033659747.1, WP_016087614.1, KQ3_RS16755, WP_016085609.1, KQ3_RS24435, KQ3_RS20695, WP_016088582.1